Fatty acid biosynthesis in Saccharomyces cerevisiae S288C
Subsystem of Model Exported from COBRA Toolbox (hongzhonglu/yeast_GEM_multi_omics_analysis), a genome-scale metabolic model of Saccharomyces cerevisiae S288C. It holds 19 reactions and 8 genes.

reaction | equation | compartment | EC | gene rule | PMID
acetyl-CoA carboxylase, reaction | acetyl-CoA + ATP + bicarbonate => ADP + H+ + malonyl-CoA + phosphate | cytoplasm | - | BPL1 and ACC1 | -
fatty-acyl-CoA synthase (n-C16:0CoA) | acetyl-CoA + 21 H+ + 7 malonyl-CoA + 14 NADPH => 7 CO2 + 7 CoA + 7 H2O + 14 NADP(+) + palmitoyl-CoA | cytoplasm | - | FAS1 and FAS2 | -
fatty-acyl-CoA synthase (n-C18:0CoA) | acetyl-CoA + 24 H+ + 8 malonyl-CoA + 16 NADPH => 8 CO2 + 8 CoA + 8 H2O + 16 NADP(+) + stearoyl-CoA | cytoplasm | - | FAS1 and FAS2 | -
fatty-acid--CoA ligase (dodecanoate), ER membrane | CoA + ATP + laurate <=> lauroyl-CoA + AMP + diphosphate | cytoplasm | - | FAA1 | -
fatty-acid--CoA ligase (tetradecanoate), ER membrane | CoA + ATP + myristate <=> myristoyl-CoA + AMP + diphosphate | cytoplasm | - | FAA4 or FAA1 | -
fatty-acid--CoA ligase (hexadecanoate), ER membrane | CoA + ATP + palmitate <=> palmitoyl-CoA + AMP + diphosphate | cytoplasm | - | FAA4 or FAA1 | -
fatty-acid--CoA ligase (hexadecenoate), ER membrane | CoA + ATP + palmitoleate <=> palmitoleoyl-CoA(4-) + AMP + diphosphate | cytoplasm | - | FAA4 or FAA1 | -
fatty-acid--CoA ligase (octadecanoate), ER membrane | CoA + ATP + stearate <=> stearoyl-CoA + AMP + diphosphate | cytoplasm | - | FAA4 or FAA1 | -
fatty-acid--CoA ligase (octadecenoate), ER membrane | CoA + ATP + oleate <=> oleoyl-CoA + AMP + diphosphate | cytoplasm | - | FAA4 or FAA1 | -
fatty-acid--CoA ligase (dodecanoate), lipid particle | CoA + ATP + laurate <=> diphosphate + AMP + lauroyl-CoA | cytoplasm | - | FAA1 | -
fatty-acid--CoA ligase (tetradecanoate), lipid particle | CoA + ATP + myristate <=> diphosphate + AMP + myristoyl-CoA | cytoplasm | - | FAA4 or FAA1 | -
fatty-acid--CoA ligase (hexadecanoate), lipid particle | CoA + ATP + palmitate <=> diphosphate + AMP + palmitoyl-CoA | cytoplasm | - | FAA4 or FAA1 | -
fatty-acid--CoA ligase (hexadecenoate), lipid particle | CoA + ATP + palmitoleate <=> diphosphate + AMP + palmitoleoyl-CoA(4-) | cytoplasm | - | FAA4 or FAA1 | -
fatty-acid--CoA ligase (octadecanoate), lipid particle | CoA + ATP + stearate <=> diphosphate + AMP + stearoyl-CoA | cytoplasm | - | FAA4 or FAA1 | -
fatty-acid--CoA ligase (octadecenoate), lipid particle | CoA + ATP + oleate <=> diphosphate + AMP + oleoyl-CoA | cytoplasm | - | FAA4 or FAA1 | -
fatty-acid--CoA ligase (octadecanoate), peroxisome | ATP + CoA + stearate <=> AMP + diphosphate + stearoyl-CoA | cytoplasm | - | FAA2 | -
fatty-acid--CoA ligase (lignoceric acid), cell envelope | ATP + CoA + lignoceric acid <=> AMP + diphosphate + tetracosanoyl-CoA | cytoplasm | - | FAA3 | -
fatty-acid--CoA ligase (cerotic acid), cell envelope | ATP + CoA + cerotic acid <=> AMP + diphosphate + hexacosanoyl-CoA | cytoplasm | - | FAA3 | -
long-chain-fatty-acid---CoA ligase | ATP + CoA + (9Z,12Z)-octadecadienoate => AMP + diphosphate + trans-2,cis-9-octadecadienoyl-CoA | cytoplasm | - | FAA1 or FAA2 or FAA4 or FAA3 | -